Mergem of draft translated to metanetx (mergem v1.1.0) (natJimenez/eukaryo_methods): trans, trans-farnesyl diphosphate biosynthesis
Organism: an organism or community that the file does not name
3 reactions and 17 genes.
The model file names no subsystems; reactions are grouped by the subsystem or pathway that their identifiers have in BiGG, VMH, KEGG or MetaCyc, so a group may be only a fragment of its pathway.

1. isopentenyl-diphosphate Δ-isomerase
   isopentenyl diphosphate ⇌ prenyl diphosphate  (cytosol)
   Genes: gp_EGV__NINE____FIVE____ONE____ZERO____THREE______FOUR____SIX______ONE__ or gp_EGW__ONE____THREE____SIX____EIGHT____FIVE______FOUR____SIX______ONE__ or gp_EGV__NINE____FIVE____ONE____ZERO____TWO______FOUR____SIX______ONE__

2. prenyltransferase
   prenyl diphosphate + isopentenyl diphosphate → diphosphate + geranyl diphosphate  (cytosol)
   Genes: gp_EGW__ONE____ZERO____THREE____FIVE____SEVEN______FOUR____SIX______ONE__ or gp_EGW__ZERO____ZERO____EIGHT____NINE____FIVE______FOUR____SIX______ONE__ or gp_EGW__ZERO____TWO____SIX____ONE____ZERO______FOUR____SIX______ONE__ or gp_EGV__NINE____EIGHT____ZERO____SEVEN____FIVE______FOUR____SIX______ONE__ or gp_EGW__ZERO____FOUR____FOUR____FIVE____EIGHT______FOUR____SIX______ONE__ or gp_EGV__NINE____EIGHT____NINE____ONE____THREE______FOUR____SIX______ONE__ or gp_EGV__NINE____FOUR____SIX____FIVE____ZERO______FOUR____SIX______ONE__ or gp_EGW__ONE____TWO____EIGHT____NINE____SIX______FOUR____SIX______ONE__ or gp_EGW__ZERO____ONE____THREE____ONE____SIX______FOUR____SIX______ONE__ or gp_EGW__ONE____ONE____FIVE____FOUR____SIX______FOUR____SIX______ONE__ or gp_EGW__ONE____ZERO____THREE____SIX____ZERO______FOUR____SIX______ONE__ or gp_EGW__ZERO____TWO____TWO____ONE____ONE______FOUR____SIX______ONE__ or gp_EGV__NINE____THREE____FIVE____NINE____THREE______FOUR____SIX______ONE__ or gp_EGW__ONE____ZERO____ONE____EIGHT____FIVE______FOUR____SIX______ONE__

3. farnesyl diphosphate synthase
   geranyl diphosphate + isopentenyl diphosphate → (2E,6E)-farnesyl diphosphate + diphosphate  (cytosol)
   Genes: gp_EGW__ZERO____ZERO____EIGHT____NINE____FIVE______FOUR____SIX______ONE__ or gp_EGV__NINE____EIGHT____ZERO____SEVEN____FIVE______FOUR____SIX______ONE__